A KEGG organism pathway
Organism: Brucella suis bv. 2 PT09143 (Prokaryotes > Bacteria > Alphaproteobacteria > Brucella)
The steps and any description are KEGG's general ones. This genome's genes are matched to them by orthology.

Genes
* BSPT1_II0378: Colanic acid biosynthesis acetyltransferase WcaF [K03818; EC 2.3.1.-]
* BSPT1_II0383: Undecaprenyl-phosphate N-acetylglucosaminyl 1-phosphate transferase [K02851; EC 2.7.8.33, 2.7.8.35]
* BSPT1_I0443: Serine acetyltransferase [K00640; EC 2.3.1.30]

Name of this pathway: Exopolysaccharide biosynthesis - Brucella suis bv. 2 PT09143
KEGG pathway bsup00543
Class: Metabolism > Glycan biosynthesis and metabolism
